# Glyoxylate and dicarboxylate metabolism - Streptomyces lydicus 103
KEGG pathway slc00630
Organism: Streptomyces lydicus 103 (Prokaryotes > Bacteria > Actinomycetota > Streptomyces)
Genes are placed on KEGG's reference pathway by orthology. The organism may not use every step.
Class: Metabolism > Carbohydrate metabolism

Propanoyl-CoA metabolism, propanoyl-CoA => succinyl-CoA (module M00741, complete in this genome):
1. Propanoyl-CoA => (S)-Methylmalonyl-CoA. ATP + Propanoyl-CoA + HCO3- <=> ADP + Orthophosphate + (S)-Methylmalonyl-CoA (R01859, EC 6.4.1.3). Catalysed by acetyl-CoA/propionyl-CoA/long-chain acyl-CoA carboxylase, biotin carboxylase, biotin carboxyl carrier protein: SL103_31085; propionyl-CoA/long-chain acyl-CoA carboxylase carboxyl transferase subunit: SL103_31035; acyl-CoA carboxylase epsilon subunit: SL103_31040.
2. (S)-Methylmalonyl-CoA => (R)-Methylmalonyl-CoA. (R)-Methylmalonyl-CoA <=> (S)-Methylmalonyl-CoA (R02765, EC 5.1.99.1). Catalysed by methylmalonyl-CoA/ethylmalonyl-CoA epimerase: SL103_28950.
3. (R)-Methylmalonyl-CoA <=> Succinyl-CoA (R00833, EC 5.4.99.2). Catalysed by methylmalonyl-CoA mutase: SL103_23940, SL103_23945; methylmalonyl-CoA mutase, N-terminal domain: SL103_31335.

Methylaspartate cycle (module M00740, partly present):
1. Oxaloacetate + Acetyl-CoA <=> Citrate. Citrate + CoA <=> Acetyl-CoA + H2O + Oxaloacetate (R00351, EC 2.3.3.1). Catalysed by citrate synthase: SL103_05540, SL103_26940, SL103_31960.
2. Citrate <=> cis-Aconitate. Citrate <=> cis-Aconitate + H2O (R01325, EC 4.2.1.3). Catalysed by aconitate hydratase A / 2-methylisocitrate dehydratase: SL103_26240.
3. cis-Aconitate <=> Isocitrate. Isocitrate <=> cis-Aconitate + H2O (R01900, EC 4.2.1.3). Catalysed by aconitate hydratase A / 2-methylisocitrate dehydratase: SL103_26240.
4. Isocitrate => Oxalosuccinate. Isocitrate + NADP+ <=> Oxalosuccinate + NADPH + H+ (R01899, EC 1.1.1.42). Catalysed by isocitrate dehydrogenase: SL103_12440.
5. Oxalosuccinate => 2-Oxoglutarate. Oxalosuccinate <=> 2-Oxoglutarate + CO2 (R00268, EC 1.1.1.42). Catalysed by isocitrate dehydrogenase: SL103_12440.
6. 2-Oxoglutarate => L-Glutamate. L-Glutamate + NADP+ + H2O <=> 2-Oxoglutarate + Ammonia + NADPH + H+ (R00248, EC 1.4.1.3). Catalysed by glutamate dehydrogenase (NAD(P)+): SL103_18455.
7. L-Glutamate => L-threo-3-Methylaspartate. L-threo-3-Methylaspartate <=> L-Glutamate (R00262, EC 5.4.99.1). Catalysed by methylaspartate mutase sigma subunit: SL103_12535; methylaspartate mutase epsilon subunit: SL103_12540.
8. L-threo-3-Methylaspartate => Mesaconate. Reaction R03696. No gene is listed for this step.
9. Mesaconate => 2-Methylfumaryl-CoA. Reaction R10904. No gene is listed for this step.
10. 2-Methylfumaryl-CoA => L-erythro-3-Methylmalyl-CoA. Reaction R05076. No gene is listed for this step.
11. L-erythro-3-Methylmalyl-CoA => Glyoxylate. Propanoyl-CoA + Glyoxylate <=> L-erythro-3-Methylmalyl-CoA (R00934, EC 4.1.3.24). Catalysed by malyl-CoA/(S)-citramalyl-CoA lyase: SL103_17980.
12. Glyoxylate + Acetyl-CoA <=> L-Malyl-CoA. L-Malyl-CoA <=> Acetyl-CoA + Glyoxylate (R00473, EC 4.1.3.24). Catalysed by malyl-CoA/(S)-citramalyl-CoA lyase: SL103_17980.
13. L-Malyl-CoA => (S)-Malate. Reaction R10612. No gene is listed for this step.
14. (S)-Malate <=> Oxaloacetate. (S)-Malate + NAD+ <=> Oxaloacetate + NADH + H+ (R00342, EC 1.1.1.37). Catalysed by malate dehydrogenase: SL103_31600.

Further reactions:
  Acetyl-CoA => Acetoacetyl-CoA. 2 Acetyl-CoA <=> CoA + Acetoacetyl-CoA (R00238, EC 2.3.1.9). Catalysed by acetyl-CoA C-acetyltransferase: SL103_03885, SL103_13425, SL103_22275, SL103_23790, SL103_28945.
  (2S)-Ethylmalonyl-CoA <=> (2R)-Ethylmalonyl-CoA (R09979, EC 5.1.99.1). Catalysed by methylmalonyl-CoA/ethylmalonyl-CoA epimerase: SL103_28950.
  (2R)-Ethylmalonyl-CoA <=> (2S)-Methylsuccinyl-CoA (R09292, EC 5.4.99.63). Catalysed by ethylmalonyl-CoA mutase: SL103_24365.
  2-Phosphoglycolate => Glycolate. 2-Phosphoglycolate + H2O <=> Glycolate + Orthophosphate (R01334, EC 3.1.3.18). Catalysed by phosphoglycolate phosphatase: SL103_24875, SL103_26330, SL103_32145.
  Glycolate + Oxygen <=> Glyoxylate + Hydrogen peroxide (R00475, EC 1.1.3.15). Catalysed by glycolate dehydrogenase FAD-linked subunit: SL103_04685.
  Hydrogen peroxide => Oxygen. 2 Hydrogen peroxide <=> Oxygen + 2 H2O (R00009, EC 1.11.1.6). Catalysed by catalase: SL103_25225, SL103_29775, SL103_30580.
  Glyoxylate + L-Glutamate => 2-Oxoglutarate + Glycine. Glycine + 2-Oxoglutarate <=> Glyoxylate + L-Glutamate (R00372, EC 2.6.1.-). Catalysed by 2-aminoadipate transaminase: SL103_02865, SL103_33950.
  Glyoxylate => Glycine. L-Alanine + Glyoxylate <=> Pyruvate + Glycine (R00369, EC 2.6.1.-). Catalysed by 2-aminoadipate transaminase: SL103_02865, SL103_33950.
  Glycine => L-Serine. 5,10-Methylenetetrahydrofolate + Glycine + H2O <=> Tetrahydrofolate + L-Serine (R00945, EC 2.1.2.1). Catalysed by glycine hydroxymethyltransferase: SL103_28565, SL103_29110, glyA (SL103_31480).
  Glycine => Ammonia. Glycine + Tetrahydrofolate + NAD+ <=> 5,10-Methylenetetrahydrofolate + Ammonia + CO2 + NADH + H+ (R01221, EC 1.4.1.27). Catalysed by glycine cleavage system P protein (glycine dehydrogenase): SL103_13790; dihydrolipoyl dehydrogenase: SL103_08380; glycine cleavage system T protein (aminomethyltransferase): SL103_28555; glycine cleavage system H protein: SL103_28560.
  (S)-Malate <=> Glyoxylate. (S)-Malate + CoA <=> Acetyl-CoA + H2O + Glyoxylate (R00472, EC 2.3.3.9). Catalysed by malate synthase: SL103_25150.
  Glyoxylate => 2-Hydroxy-3-oxopropanoate. 2 Glyoxylate <=> 2-Hydroxy-3-oxopropanoate + CO2 (R00013, EC 4.1.1.47). Catalysed by tartronate-semialdehyde synthase: SL103_20570.
  Formate <=> CO2. Formate + NAD+ <=> H+ + CO2 + NADH (R00519, EC 1.17.1.9). Catalysed by formate dehydrogenase major subunit: SL103_21890; formate dehydrogenase iron-sulfur subunit: SL103_21895; formate dehydrogenase subunit gamma: SL103_11000.
  2-Oxoglutarate + Glyoxylate => 2-Hydroxy-3-oxoadipate. 2-Hydroxy-3-oxoadipate + CO2 <=> 2-Oxoglutarate + Glyoxylate (R00474, EC 2.2.1.5). Catalysed by multifunctional 2-oxoglutarate metabolism enzyme: kgd (SL103_29315).
  Glycolate => Glyoxylate. Glycolate + Acceptor <=> Glyoxylate + Reduced acceptor (R00476, EC 1.1.99.14). Catalysed by glycolate dehydrogenase FAD-linked subunit: SL103_04685.
  L-Glutamate => L-Glutamine. ATP + L-Glutamate + Ammonia <=> ADP + Orthophosphate + L-Glutamine (R00253, EC 6.3.1.2). Catalysed by glutamine synthetase: SL103_08015, SL103_08185, SL103_08300, SL103_11445, SL103_23410.
  Hydroxypyruvate <=> 2-Hydroxy-3-oxopropanoate (R01394, EC 5.3.1.22). Catalysed by hydroxypyruvate isomerase: SL103_20565, SL103_25210.
  D-Glycerate <=> 2-Hydroxy-3-oxopropanoate. D-Glycerate + NAD+ <=> 2-Hydroxy-3-oxopropanoate + NADH + H+ (R01745, EC 1.1.1.60). Catalysed by 2-hydroxy-3-oxopropionate reductase: SL103_20560, SL103_25215, SL103_31810.
  D-Glycerate <=> 2-Hydroxy-3-oxopropanoate. D-Glycerate + NADP+ <=> 2-Hydroxy-3-oxopropanoate + NADPH + H+ (R01747, EC 1.1.1.60). Catalysed by 2-hydroxy-3-oxopropionate reductase: SL103_20560, SL103_25215, SL103_31810.
  D-Glycerate => 2-Phospho-D-glycerate. D-Glycerate + ATP <=> 2-Phospho-D-glycerate + ADP (R08572, EC 2.7.1.165). Catalysed by glycerate 2-kinase: SL103_24395.
  Acetate => Acetyl-CoA. ATP + Acetate + CoA <=> AMP + Diphosphate + Acetyl-CoA (R00235, EC 6.2.1.1). Catalysed by acetyl-CoA synthetase: SL103_17075, SL103_33735.
  4-Hydroxy-2-oxoglutarate <=> Pyruvate + Glyoxylate (R00470, EC 4.1.3.42). Catalysed by 2-dehydro-3-deoxyphosphogluconate aldolase / (4S)-4-hydroxy-2-oxoglutarate aldolase: SL103_07115, SL103_07720, SL103_25065.
  N-Formylderivatives => Formate. 10-Formyltetrahydrofolate + H2O <=> Formate + Tetrahydrofolate (R00944, EC 3.5.1.10). Catalysed by formyltetrahydrofolate deformylase: SL103_16875, SL103_31880.

Compounds on the reference map, across all species:
Oxygen; CO2; Ammonia; Pyruvate; Acetyl-CoA; L-Glutamate; 2-Oxoglutarate; Hydrogen peroxide; Acetate; Oxaloacetate; Glycine; Succinate; Glyoxylate; L-Aspartate; Formate; L-Glutamine; L-Serine; Succinyl-CoA; Propanoyl-CoA; Glycerone phosphate; Butanoyl-CoA; (S)-Malate; Citrate; Glycolate; Hydroxypyruvate; 3-Phospho-D-glycerate; Oxalate; D-Glycerate; Glycolaldehyde; Isocitrate; Oxalyl-CoA; Acetoacetyl-CoA; cis-Aconitate; meso-Tartaric acid; 2-Phospho-D-glycerate; (S)-Methylmalonyl-CoA; Formyl-CoA; Crotonoyl-CoA; Pentanoyl-CoA; (R,R)-Tartaric acid; Dihydroxyfumarate; 2-Phosphoglycolate; 4-Hydroxy-2-oxoglutarate; 2-Hydroxy-3-oxopropanoate; D-Ribulose 1,5-bisphosphate; (R)-Methylmalonyl-CoA; Ethylene glycol; Mesaconate; 3-Ethylmalate; 3-Oxalomalate; 3-Propylmalate; Formyl phosphate; 2-Hydroxy-3-oxoadipate; 2-Hydroxy-3-oxosuccinate; trans-2,3-Epoxysuccinate; (R)-3-Hydroxybutanoyl-CoA; L-threo-3-Methylaspartate; L-Malyl-CoA; Iminoaspartate; L-erythro-3-Methylmalyl-CoA; 2-Methylfumaryl-CoA; N-Formylderivatives; (2S)-Ethylmalonyl-CoA; (2S)-Methylsuccinyl-CoA; D-erythro-3-Hydroxyaspartate; (2R)-Ethylmalonyl-CoA; D-Ribulose 1-phosphate

Modules complete in this genome:
  Propanoyl-CoA metabolism, propanoyl-CoA => succinyl-CoA (M00741)
  Glycine cleavage system (M00621)

Related pathways:
  Glycolysis / Gluconeogenesis; Citrate cycle (TCA cycle); Pentose phosphate pathway; Ascorbate and aldarate metabolism; Fatty acid degradation; Purine metabolism; Alanine, aspartate and glutamate metabolism; Glycine, serine and threonine metabolism; Cysteine and methionine metabolism; Pyruvate metabolism; Carbon fixation by Calvin cycle; Vitamin B6 metabolism; Nitrogen metabolism
